One subsystem of GCA_900200035.1 (dienerlab/2026_strain_course), a genome-scale metabolic model of an organism or community that the file does not name: 33 reactions and 4 genes.

- Glycerol-3-phosphate + CDP-diacylglycerol <=> CMP + Phosphatidylglycerophosphate in the cytosol. CDPdiacylglycerol:sn-glycerol-3-phosphate 3-phosphatidyltransferase (EC 2.7.8.5), encoded by FZTC01000020_1_197.
- H2O + Phosphatidylglycerophosphate => Phosphate + H+ + Phosphatidylglycerol in the cytosol. Phosphatidylglycerophosphate phosphohydrolase (EC 3.1.3.27), encoded by FZTC01000015_1_199 or FZTC01000017_1_357 or FZTC01000022_1_411.
- H2O + Phosphatidylglycerophosphate => Phosphate + H+ + Phospatidylglycerol (Ecoli) in the cytosol. Phosphatidylglycerol phosphate phosphatase (Ecoli) (EC 3.1.3.27), encoded by FZTC01000015_1_199 or FZTC01000017_1_357 or FZTC01000022_1_411.
- Glycerol-3-phosphate + CDP-1,2-didodecanoylglycerol => CMP + Phosphatidylglycerophosphate didodecanoyl in the cytosol. Phosphatidylglycerol synthase (n-C12:0) (EC 2.7.8.5), encoded by FZTC01000020_1_197.
- H2O + Phosphatidylglycerophosphate didodecanoyl => Phosphate + H+ + Phosphatidylglycerol didodecanoyl in the cytosol. phosphatidylglycerol phosphate phosphatase (n-C14:0) (EC 3.1.3.27), encoded by FZTC01000015_1_199 or FZTC01000017_1_357 or FZTC01000022_1_411.
- Glycerol-3-phosphate + CDP-1,2-ditetradecanoylglycerol => CMP + Phosphatidylglycerophosphate ditetradecanoyl in the cytosol. Phosphatidylglycerol synthase (n-C14:0) (EC 2.7.8.5), encoded by FZTC01000020_1_197.
- H2O + Phosphatidylglycerophosphate ditetradecanoyl => Phosphate + H+ + Phosphatidylglycerol ditetradecanoyl in the cytosol. phosphatidylglycerol phosphate phosphatase (n-C14:0) (EC 3.1.3.27), encoded by FZTC01000015_1_199 or FZTC01000017_1_357 or FZTC01000022_1_411.
- Glycerol-3-phosphate + CDP-1,2-ditetradec-7-enoylglycerol => CMP + Phosphatidylglycerophosphate ditetradec-7-enoyl in the cytosol. Phosphatidylglycerol synthase (n-C14:1) (EC 2.7.8.5), encoded by FZTC01000020_1_197.
- H2O + Phosphatidylglycerophosphate ditetradec-7-enoyl => Phosphate + H+ + Phosphatidylglycerol ditetradec-7-enoyl in the cytosol. phosphatidylglycerol phosphate phosphatase (n-C14:1) (EC 3.1.3.27), encoded by FZTC01000015_1_199 or FZTC01000017_1_357 or FZTC01000022_1_411.
- Glycerol-3-phosphate + CDP-1,2-dihexadecanoylglycerol => CMP + Phosphatidylglycerophosphate dihexadecanoyl in the cytosol. Phosphatidylglycerol synthase (n-C16:0) (EC 2.7.8.5), encoded by FZTC01000020_1_197.
- H2O + Phosphatidylglycerophosphate dihexadecanoyl => Phosphate + H+ + Phosphatidylglycerol dihexadecanoyl in the cytosol. phosphatidylglycerol phosphate phosphatase (n-C16:0) (EC 3.1.3.27), encoded by FZTC01000015_1_199 or FZTC01000017_1_357 or FZTC01000022_1_411.
- Glycerol-3-phosphate + CDP-1,2-dihexadec-9-enoylglycerol => CMP + Phosphatidylglycerophosphate dihexadec-9-enoyl in the cytosol. Phosphatidylglycerol synthase (n-C16:1) (EC 2.7.8.5), encoded by FZTC01000020_1_197.
- H2O + Phosphatidylglycerophosphate dihexadec-9-enoyl => Phosphate + H+ + Phosphatidylglycerol dihexadec-9-enoyl in the cytosol. phosphatidylglycerol phosphate phosphatase (n-C16:1) (EC 3.1.3.27), encoded by FZTC01000015_1_199 or FZTC01000017_1_357 or FZTC01000022_1_411.
- Glycerol-3-phosphate + CDP-1,2-dioctadecanoylglycerol => CMP + Phosphatidylglycerophosphate dioctadecanoyl in the cytosol. Phosphatidylglycerol synthase (n-C18:0) (EC 2.7.8.5), encoded by FZTC01000020_1_197.
- H2O + Phosphatidylglycerophosphate dioctadecanoyl => Phosphate + H+ + Phosphatidylglycerol dioctadecanoyl in the cytosol. phosphatidylglycerol phosphate phosphatase (n-C18:0) (EC 3.1.3.27), encoded by FZTC01000015_1_199 or FZTC01000017_1_357 or FZTC01000022_1_411.
- Glycerol-3-phosphate + CDP-1,2-dioctadec-11-enoylglycerol => CMP + Phosphatidylglycerophosphate dioctadec-11-enoyl in the cytosol. Phosphatidylglycerol synthase (n-C18:1) (EC 2.7.8.5), encoded by FZTC01000020_1_197.
- H2O + Phosphatidylglycerophosphate dioctadec-11-enoyl => Phosphate + H+ + Phosphatidylglycerol dioctadec-11-enoyl in the cytosol. phosphatidylglycerol phosphate phosphatase (n-C18:1) (EC 3.1.3.27), encoded by FZTC01000015_1_199 or FZTC01000017_1_357 or FZTC01000022_1_411.
- Glycerol-3-phosphate + CDP-1,2-diisoheptadecanoylglycerol <=> CMP + Diisoheptadecanoylphosphatidylglycerophosphate in the cytosol. isoheptadecanoyl-CDPdiacylglycerol:sn-glycerol-3-phosphate 3-phosphatidyltransferase (EC 2.7.8.5), encoded by FZTC01000020_1_197.
- H2O + Diisoheptadecanoylphosphatidylglycerophosphate => Phosphate + H+ + Diisoheptadecanoylphosphatidylglycerol in the cytosol. isoheptadecanoyl-Phosphatidylglycerophosphate phosphohydrolase (EC 3.1.3.27), encoded by FZTC01000015_1_199 or FZTC01000017_1_357 or FZTC01000022_1_411.
- Glycerol-3-phosphate + CDP-1,2-dianteisoheptadecanoylglycerol <=> CMP + Dianteisoheptadecanoylphosphatidylglycerophosphate in the cytosol. anteisoheptadecanoyl-CDPdiacylglycerol:sn-glycerol-3-phosphate 3-phosphatidyltransferase (EC 2.7.8.5), encoded by FZTC01000020_1_197.
- H2O + Dianteisoheptadecanoylphosphatidylglycerophosphate => Phosphate + H+ + Dianteisoheptadecanoylphosphatidylglycerol in the cytosol. anteisoheptadecanoyl-Phosphatidylglycerophosphate phosphohydrolase (EC 3.1.3.27), encoded by FZTC01000015_1_199 or FZTC01000017_1_357 or FZTC01000022_1_411.
- Glycerol-3-phosphate + CDP-1,2-diisotetradecanoylglycerol <=> CMP + Diisotetradecanoylphosphatidylglycerophosphate in the cytosol. isotetradecanoyl-CDPdiacylglycerol:sn-glycerol-3-phosphate 3-phosphatidyltransferase (EC 2.7.8.5), encoded by FZTC01000020_1_197.
- H2O + Diisotetradecanoylphosphatidylglycerophosphate => Phosphate + H+ + Diisotetradecanoylphosphatidylglycerol in the cytosol. isotetradecanoyl-Phosphatidylglycerophosphate phosphohydrolase (EC 3.1.3.27), encoded by FZTC01000015_1_199 or FZTC01000017_1_357 or FZTC01000022_1_411.
- Glycerol-3-phosphate + CDP-1,2-diisopentadecanoylglycerol <=> CMP + Diisopentadecanoylphosphatidylglycerophosphate in the cytosol. isopentadecanoyl-CDPdiacylglycerol:sn-glycerol-3-phosphate 3-phosphatidyltransferase (EC 2.7.8.5), encoded by FZTC01000020_1_197.
- H2O + Diisopentadecanoylphosphatidylglycerophosphate => Phosphate + H+ + Diisopentadecanoylphosphatidylglycerol in the cytosol. isopentadecanoyl-Phosphatidylglycerophosphate phosphohydrolase (EC 3.1.3.27), encoded by FZTC01000015_1_199 or FZTC01000017_1_357 or FZTC01000022_1_411.
- Glycerol-3-phosphate + CDP-1,2-dianteisopentadecanoylglycerol <=> CMP + Dianteisopentadecanoylphosphatidylglycerophosphate in the cytosol. anteisopentadecanoyl-CDPdiacylglycerol:sn-glycerol-3-phosphate 3-phosphatidyltransferase (EC 2.7.8.5), encoded by FZTC01000020_1_197.
- H2O + Dianteisopentadecanoylphosphatidylglycerophosphate => Phosphate + H+ + Dianteisopentadecanoylphosphatidylglycerol in the cytosol. anteisopentadecanoyl-Phosphatidylglycerophosphate phosphohydrolase (EC 3.1.3.27), encoded by FZTC01000015_1_199 or FZTC01000017_1_357 or FZTC01000022_1_411.
- Glycerol-3-phosphate + CDP-1,2-diisohexadecanoylglycerol <=> CMP + Diisohexadecanoylphosphatidylglycerophosphate in the cytosol. isohexadecanoyl-CDPdiacylglycerol:sn-glycerol-3-phosphate 3-phosphatidyltransferase (EC 2.7.8.5), encoded by FZTC01000020_1_197.
- H2O + Diisohexadecanoylphosphatidylglycerophosphate => Phosphate + H+ + Diisohexadecanoylphosphatidylglycerol in the cytosol. isohexadecanoyl-Phosphatidylglycerophosphate phosphohydrolase (EC 3.1.3.27), encoded by FZTC01000015_1_199 or FZTC01000017_1_357 or FZTC01000022_1_411.
- H2O + phosphatidylglycerolphosphate (1-oleoyl, 2-palmitoyl) => Phosphate + (2S)-2,3-dihydroxypropyl (2R)-2-(hexadecanoyloxy)-3-[(9Z)-octadec-9-enoyloxy]propyl phosphate in the cytosol. PGP phosphatase (EC 3.1.3.27), encoded by FZTC01000015_1_199 or FZTC01000017_1_357 or FZTC01000022_1_411.
- H2O + phosphatidylglycerolphosphate (1,2-di-stearoyl) => Phosphate + phosphatidylglycerol (dioctadecanoyl, n-C18:0) in the cytosol. phosphatidylglycerol phosphatase (EC 3.1.3.27), encoded by FZTC01000015_1_199 or FZTC01000017_1_357 or FZTC01000022_1_411.
- H2O + 1,2-dipalmitoyl-phosphatidylglycerol-phosphate => Phosphate + (2R)-2,3-bis(hexadecanoyloxy)propyl (2S)-2,3-dihydroxypropyl phosphate in the cytosol. phosphatidylglycerol phosphatase (EC 3.1.3.27), encoded by FZTC01000015_1_199 or FZTC01000017_1_357 or FZTC01000022_1_411.
- H2O + Phosphatidylglycerophosphate (dihexadec-9-enoyl, n-C16:1) => Phosphate + phosphatidylglycerol (dihexadec-9-enoyl, n-C16:1) in the cytosol. phosphatidylglycerol phosphatase (EC 3.1.3.27), encoded by FZTC01000015_1_199 or FZTC01000017_1_357 or FZTC01000022_1_411.

Genes: FZTC01000020_1_197, FZTC01000015_1_199, FZTC01000017_1_357, FZTC01000022_1_411

Subsystem: cardiolipin biosynthesis III